Gut microbiome atlas model msp_0551: Vitamin B6 metabolism
Organism: [Eubacterium] sp. CAG:192 (metagenomic species pangenome msp_0551)
8 reactions.
The model file names no subsystems; reactions are grouped by the subsystem or pathway that their identifiers have in BiGG, VMH, KEGG or MetaCyc, so a group may be only a fragment of its pathway.

1. ATP:pyridoxal 5'-phosphotransferase (rxn00124), EC 2.7.1.35
   ATP + Pyridoxal => ADP + Pyridoxal phosphate  (cytosol)

2. Pyridoxine:NADP+ 4-oxidoreductase (rxn01249), EC 1.1.1.65
   NADPH + H+ + Pyridoxal => NADP + Pyridoxol  (cytosol)

3. ATP:pyridoxal 5'-phosphotransferase (rxn01396), EC 2.7.1.35
   ATP + Pyridoxol => ADP + Pyridoxine phosphate  (cytosol)

4. ATP:pyridoxal 5'-phosphotransferase (rxn01807), EC 2.7.1.35
   ATP + PM => ADP + Pyridoxamine phosphate  (cytosol)

5. O-Phospho-4-hydroxy-L-threonine:2-oxoglutarate aminotransferase (rxn03445), EC 2.6.1.52
   2-Oxoglutarate + 4-(Phosphonooxy)-threonine <=> L-Glutamate + 2-Oxo-3-hydroxy-4-phosphobutanoate  (cytosol)

6. O-Phospho-4-hydroxy-L-threonine phospho-lyase (adding water) (rxn03446), EC 4.2.3.1
   H2O + 4-(Phosphonooxy)-threonine => Phosphate + H+ + 4-Hydroxy-L-threonine  (cytosol)

7. NAD-dependent threonine 4-phosphate dehydrogenase (rxn03951), EC 1.1.1.262
   NAD + 4-(Phosphonooxy)-threonine <=> NADH + H+ + 2-Amino-3-oxo-4-phosphonooxybutyrate  (cytosol)

8. rxn05116
   H+ + 2-Amino-3-oxo-4-phosphonooxybutyrate => CO2 + 3-Amino-2-oxopropyl phosphate  (cytosol)